One subsystem of P3_C8 (Mvgnu/glyclact), a genome-scale metabolic model of an organism or community that the file does not name: 116 reactions and 96 genes.
The model file names no subsystems; reactions are grouped by the subsystem or pathway that their identifiers have in BiGG, VMH, KEGG or MetaCyc, so a group may be only a fragment of its pathway.

1. Adenylate kinase, EC 2.7.4.3
   AMP + ATP ⇌ 2 ADP  (cytosol)
   Genes: BCBOFKEN_05396
   Rhea 12973, 12974; KEGG R00127; MetaNetX MNXR95450

2. Adenylate cyclase, EC 4.6.1.1
   ATP → CAMP + Diphosphate  (cytosol)
   Genes: BCBOFKEN_00802 or BCBOFKEN_01302 or BCBOFKEN_01850 or BCBOFKEN_02934 or BCBOFKEN_05596
   Rhea 15389, 15390; KEGG R00089; MetaNetX MNXR95444

3. 3',5'-cyclic-nucleotide phosphodiesterase, EC 3.1.4.17, 3.1.4.53
   CAMP + H2O → AMP + H+  (cytosol)
   Genes: BCBOFKEN_00712 or BCBOFKEN_03177 or BCBOFKEN_05904
   Rhea 25277, 25278; KEGG R00191; MetaNetX MNXR95886

4. ADPribose diphosphatase, EC 3.6.1.13
   ADPribose + H2O → AMP + 2 H+ + Alpha-D-Ribose 5-phosphate  (cytosol)
   Genes: BCBOFKEN_00214 or BCBOFKEN_00279 or BCBOFKEN_00753 or BCBOFKEN_02825 or BCBOFKEN_04261 or BCBOFKEN_04345 or BCBOFKEN_05186
   MetaNetX MNXR95480

5. ATP amine hydrolysis (spontaneous), EC 3.5.4.17, 3.5.4.18
   ATP + H2O + H+ → ITP + Ammonium  (cytosol)
   Genes: none (spontaneous)
   Rhea 13037, 13038; KEGG R00088; MetaNetX MNXR96130

6. Nucleoside-triphosphatase (ITP), EC 3.6.1.5
   H2O + ITP → H+ + IDP + Phosphate  (cytosol)
   Genes: BCBOFKEN_00803 or BCBOFKEN_03922
   Rhea 28330, 28331; KEGG R00719; MetaNetX MNXR100892

7. Nucleoside triphosphate pyrophosphorylase (itp), EC 3.6.1.-, 3.6.1.8, 3.6.1.9
   H2O + ITP → H+ + IMP + Diphosphate  (cytosol)
   Genes: BCBOFKEN_04666 or BCBOFKEN_05556
   Rhea 29399, 29400; KEGG R00720; MetaNetX MNXR102056

8. 5'-nucleotidase (IMP), EC 3.1.3.5, 3.1.3.99
   H2O + IMP → Inosine + Phosphate  (cytosol)
   Genes: BCBOFKEN_00273
   Rhea 27718, 27719; KEGG R01126; MetaNetX MNXR102030

9. Inosine hydrolase, EC 3.2.2.1, 3.2.2.2, 3.2.2.8
   H2O + Inosine → Hypoxanthine + D-Ribose  (cytosol)
   Genes: BCBOFKEN_02170 or BCBOFKEN_02572 or BCBOFKEN_03032 or BCBOFKEN_04337
   Rhea 16657, 16658; KEGG R01770; MetaNetX MNXR100844

10. Hypoxanthine phosphoribosyltransferase (Hypoxanthine), EC 2.4.2.8
   Hypoxanthine + 5-Phospho-alpha-D-ribose 1-diphosphate → IMP + Diphosphate  (cytosol)
   Genes: BCBOFKEN_05505 or BCBOFKEN_05546
   Rhea 17973, 17974; KEGG R01132; MetaNetX MNXR100752

11. Purine-nucleoside phosphorylase (Inosine), EC 2.4.2.1, 2.4.2.15
   Inosine + Phosphate ⇌ Hypoxanthine + Alpha-D-Ribose 1-phosphate  (cytosol)
   Genes: BCBOFKEN_00287 or BCBOFKEN_01278
   Rhea 27646, 27647; KEGG R01863; MetaNetX MNXR103347

12. Purine-nucleoside phosphorylase (Deoxyinosine), EC 2.4.2.1, 2.4.2.4
   Deoxyinosine + Phosphate ⇌ 2-Deoxy-D-ribose 1-phosphate + Hypoxanthine  (cytosol)
   Genes: BCBOFKEN_00287 or BCBOFKEN_01278
   Rhea 27750, 27751; KEGG R02748; MetaNetX MNXR103348

13. Deoxyuridine phosphorylase, EC 2.4.2.1, 2.4.2.2, 2.4.2.3, 2.4.2.4
   Deoxyuridine + Phosphate ⇌ 2-Deoxy-D-ribose 1-phosphate + Uracil  (cytosol)
   Genes: BCBOFKEN_00912
   Rhea 22824, 22825; KEGG R02484; MetaNetX MNXR97818

14. Purine-nucleoside phosphorylase (Deoxyadenosine), EC 2.4.2.1
   Deoxyadenosine + Phosphate ⇌ 2-Deoxy-D-ribose 1-phosphate + Adenine  (cytosol)
   Genes: BCBOFKEN_00287 or BCBOFKEN_01278
   Rhea 27742, 27743; KEGG R02557; MetaNetX MNXR103344

15. Purine-nucleoside phosphorylase (Deoxyguanosine), EC 2.4.2.1, 2.4.2.4
   Deoxyguanosine + Phosphate ⇌ 2-Deoxy-D-ribose 1-phosphate + Guanine  (cytosol)
   Genes: BCBOFKEN_00287 or BCBOFKEN_01278
   Rhea 27738, 27739; KEGG R01969; MetaNetX MNXR103346

16. Thymidine phosphorylase, EC 2.4.2.2, 2.4.2.4
   Phosphate + Thymidine ⇌ 2-Deoxy-D-ribose 1-phosphate + Thymine  (cytosol)
   Genes: BCBOFKEN_00288 or BCBOFKEN_00912
   Rhea 16037, 16038; KEGG R01570; MetaNetX MNXR104887

17. Guanine phosphoribosyltransferase, EC 2.4.2.22, 2.4.2.7, 2.4.2.8
   Guanine + 5-Phospho-alpha-D-ribose 1-diphosphate → GMP + Diphosphate  (cytosol)
   Genes: BCBOFKEN_05505 or BCBOFKEN_05546
   Rhea 25424, 25425; KEGG R01229; MetaNetX MNXR100409

18. Guanylate kinase (GMP:ATP), EC 2.7.4.8
   ATP + GMP ⇌ ADP + GDP  (cytosol)
   Genes: BCBOFKEN_00513
   Rhea 20780, 20781; KEGG R00332; MetaNetX MNXR100144

19. 5'-nucleotidase (GMP), EC 3.1.3.5
   GMP + H2O → Guanosine + Phosphate  (cytosol)
   Genes: BCBOFKEN_00036 or BCBOFKEN_00249 or BCBOFKEN_00273 or BCBOFKEN_05203
   Rhea 27714, 27715; KEGG R01227; MetaNetX MNXR100381

20. Purine-nucleoside phosphorylase (Guanosine), EC 2.4.2.1, 2.4.2.15
   Guanosine + Phosphate ⇌ Guanine + Alpha-D-Ribose 1-phosphate  (cytosol)
   Genes: BCBOFKEN_00287 or BCBOFKEN_01278
   Rhea 13233, 13234; KEGG R02147; MetaNetX MNXR103345

21. Purine-nucleoside phosphorylase (Adenosine), EC 2.4.2.1
   Adenosine + Phosphate ⇌ Adenine + Alpha-D-Ribose 1-phosphate  (cytosol)
   Genes: BCBOFKEN_00287 or BCBOFKEN_01278 or BCBOFKEN_02405
   Rhea 27642, 27643; KEGG R01561; MetaNetX MNXR103343

22. Adenine deaminase, EC 3.5.4.2
   Adenine + H2O + H+ → Hypoxanthine + Ammonium  (cytosol)
   Genes: BCBOFKEN_01372
   Rhea 23688, 23689; KEGG R01244; MetaNetX MNXR95443

23. Adenine phosphoribosyltransferase, EC 2.4.2.7, 2.4.2.8
   Adenine + 5-Phospho-alpha-D-ribose 1-diphosphate → AMP + Diphosphate  (cytosol)
   Genes: BCBOFKEN_05302 or BCBOFKEN_05566
   Rhea 16609, 16610; KEGG R00190; MetaNetX MNXR95482

24. Purine-nucleoside phosphorylase (Xanthosine), EC 2.4.2.-, 2.4.2.1
   Phosphate + Xanthosine ⇌ Alpha-D-Ribose 1-phosphate + Xanthine  (cytosol)
   Genes: BCBOFKEN_00287 or BCBOFKEN_01278
   Rhea 27638, 27639; KEGG R02297; MetaNetX MNXR103349

25. Pyrimidine-nucleoside phosphorylase (uracil), EC 2.4.2.2, 2.4.2.3
   Phosphate + Uridine ⇌ Alpha-D-Ribose 1-phosphate + Uracil  (cytosol)
   Genes: BCBOFKEN_00912
   Rhea 24388, 24389; KEGG R01876; MetaNetX MNXR103377

26. Uracil phosphoribosyltransferase, EC 2.4.2.9
   5-Phospho-alpha-D-ribose 1-diphosphate + Uracil → Diphosphate + UMP  (cytosol)
   Genes: BCBOFKEN_00494 or BCBOFKEN_03114
   Rhea 13017, 13018; KEGG R00966; MetaNetX MNXR105142

27. 5'-nucleotidase (UMP), EC 3.1.3.5
   H2O + UMP → Phosphate + Uridine  (cytosol)
   Genes: BCBOFKEN_00036 or BCBOFKEN_00249 or BCBOFKEN_00273 or BCBOFKEN_01684 or BCBOFKEN_03207 or BCBOFKEN_05203
   Rhea 29359, 29360; KEGG R00963; MetaNetX MNXR102032

28. Uridine kinase  ATPUridine, EC 2.7.1.213, 2.7.1.48
   ATP + Uridine → ADP + H+ + UMP  (cytosol)
   Genes: BCBOFKEN_02004 or BCBOFKEN_05331
   Rhea 16825, 16826; KEGG R00964; MetaNetX MNXR105162

29. UMP kinase, EC 2.7.4.14, 2.7.4.22, 2.7.4.4
   ATP + UMP ⇌ ADP + UDP  (cytosol)
   Genes: BCBOFKEN_00560 or BCBOFKEN_00994 or BCBOFKEN_01243
   Rhea 24400, 24401; KEGG R00158; MetaNetX MNXR105118

30. Uridine kinase (GTP:Uridine), EC 2.7.1.48
   GTP + Uridine → GDP + H+ + UMP  (cytosol)
   Genes: BCBOFKEN_02004 or BCBOFKEN_05331
   Rhea 27650, 27651; KEGG R00968; MetaNetX MNXR105163

31. Xanthine phosphoribosyltransferase, EC 2.4.2.22, 2.4.2.8
   5-Phospho-alpha-D-ribose 1-diphosphate + Xanthine → Diphosphate + Xanthosine 5'-phosphate  (cytosol)
   Genes: BCBOFKEN_01171
   Rhea 10800, 10801; KEGG R02142; MetaNetX MNXR105243

32. 5'-nucleotidase (XMP), EC 3.1.3.5
   H2O + Xanthosine 5'-phosphate → Phosphate + Xanthosine  (cytosol)
   Genes: BCBOFKEN_00249 or BCBOFKEN_00273 or BCBOFKEN_05203
   Rhea 28530, 28531; KEGG R02719; MetaNetX MNXR102029

33. Xanthosine hydrolase, EC 3.2.2.1
   H2O + Xanthosine → D-Ribose + Xanthine  (cytosol)
   Genes: BCBOFKEN_02170 or BCBOFKEN_02572 or BCBOFKEN_03032 or BCBOFKEN_04337
   Rhea 27994, 27995; KEGG R02143; MetaNetX MNXR105245

34. Cytosine deaminase, EC 3.5.4.1
   Cytosine + H2O + H+ → Ammonium + Uracil  (cytosol)
   Genes: BCBOFKEN_01396 or BCBOFKEN_04659
   Rhea 20605, 20606; KEGG R00974; MetaNetX MNXR96927

35. Cytidylate kinase (CMP), EC 2.7.4.14, 2.7.4.25
   ATP + CMP ⇌ ADP + CDP  (cytosol)
   Genes: BCBOFKEN_01243
   Rhea 11600, 11601; KEGG R00512; MetaNetX MNXR97047

36. CDP phosphohydrolase, EC 3.6.1.5, 3.6.1.6
   CDP + H2O → CMP + H+ + Phosphate  (cytosol)
   Genes: BCBOFKEN_04869
   KEGG R00514; MetaNetX MNXR96559

37. Nucleoside-diphosphate kinase (ATP:CDP), EC 2.7.4.6
   ATP + CDP ⇌ ADP + CTP  (cytosol)
   Genes: BCBOFKEN_01225
   Rhea 25237, 25238; KEGG R00570; MetaNetX MNXR101936

38. Nucleoside-triphosphatase (CTP), EC 3.6.1.15, 3.6.1.5
   CTP + H2O → CDP + H+ + Phosphate  (cytosol)
   Genes: BCBOFKEN_00803 or BCBOFKEN_04665
   Rhea 29387, 29388; KEGG R00569; MetaNetX MNXR102045

39. Pyruvate kinase(4), EC 2.7.1.40
   CDP + H+ + Phosphoenolpyruvate → CTP + Pyruvate  (cytosol)
   Genes: BCBOFKEN_01673
   KEGG R00572; MetaNetX MNXR103373

40. Nucleoside triphosphate pyrophosphorylase (ctp), EC 3.6.1.65, 3.6.1.8, 3.6.1.9
   CTP + H2O → CMP + H+ + Diphosphate  (cytosol)
   Genes: BCBOFKEN_00977 or BCBOFKEN_01422 or BCBOFKEN_02602 or BCBOFKEN_02923 or BCBOFKEN_03397 or BCBOFKEN_05556
   Rhea 27762, 27763; KEGG R00515; MetaNetX MNXR102053

41. Ribonucleoside triphosphate reductase  CTP, EC 1.17.4.2
   CTP + Reduced thioredoxin → DCTP + H2O + Oxidized thioredoxin  (cytosol)
   Genes: BCBOFKEN_02235 or BCBOFKEN_03923 or BCBOFKEN_04049 or BCBOFKEN_04286
   KEGG R02022; MetaNetX MNXR104076

42. Nucleoside-diphosphate kinase (ATP:dCDP), EC 2.7.4.6
   ATP + DCDP ⇌ ADP + DCTP  (cytosol)
   Genes: BCBOFKEN_01225
   Rhea 27678, 27679; KEGG R02326; MetaNetX MNXR101939

43. Nucleoside triphosphate pyrophosphorylase (dctp), EC 3.6.1.12, 3.6.1.65, 3.6.1.9
   DCTP + H2O → DCMP + H+ + Diphosphate  (cytosol)
   Genes: BCBOFKEN_00977 or BCBOFKEN_01422 or BCBOFKEN_02602 or BCBOFKEN_02923 or BCBOFKEN_03397 or BCBOFKEN_05556
   Rhea 22636, 22637; KEGG R01668; MetaNetX MNXR97203

44. Cytidylate kinase (dCMP), EC 2.7.4.13, 2.7.4.14, 2.7.4.25
   ATP + DCMP ⇌ ADP + DCDP  (cytosol)
   Genes: BCBOFKEN_01243
   Rhea 25094, 25095; KEGG R01665; MetaNetX MNXR97053

45. 5'-nucleotidase (dCMP), EC 3.1.3.5, 3.1.3.89
   DCMP + H2O → Deoxycytidine + Phosphate  (cytosol)
   Genes: BCBOFKEN_00249 or BCBOFKEN_00273 or BCBOFKEN_05203
   Rhea 29363, 29364; KEGG R01664; MetaNetX MNXR102033

46. Deoxycytidine deaminase, EC 3.5.4.5
   Deoxycytidine + H2O + H+ → Deoxyuridine + Ammonium  (cytosol)
   Genes: BCBOFKEN_00071
   Rhea 13433, 13434; KEGG R02485; MetaNetX MNXR97207

47. Deoxyuridine kinase (ATP:Deoxyuridine), EC 2.7.1.145, 2.7.1.21
   ATP + Deoxyuridine → ADP + DUMP + H+  (cytosol)
   Genes: BCBOFKEN_03131
   Rhea 28206, 28207; KEGG R02099; MetaNetX MNXR97817

48. 5'-nucleotidase (dUMP), EC 3.1.3.5, 3.1.3.89
   DUMP + H2O → Deoxyuridine + Phosphate  (cytosol)
   Genes: BCBOFKEN_00249 or BCBOFKEN_01684 or BCBOFKEN_03207
   Rhea 29355, 29356; KEGG R02102; MetaNetX MNXR102028

49. Thymidylate synthase, EC 2.1.1.45
   DUMP + 5,10-Methylenetetrahydrofolate → 7,8-Dihydrofolate + DTMP  (cytosol)
   Genes: BCBOFKEN_02307
   Rhea 12104, 12105; KEGG R02101; MetaNetX MNXR104889

50. DTMP kinase, EC 2.7.4.12, 2.7.4.13, 2.7.4.9
   ATP + DTMP ⇌ ADP + DTDP  (cytosol)
   Genes: BCBOFKEN_05582
   Rhea 13517, 13518; KEGG R02094; MetaNetX MNXR97804

51. Nucleoside-diphosphate kinase (ATP:dTDP), EC 2.7.4.6
   ATP + DTDP ⇌ ADP + DTTP  (cytosol)
   Genes: BCBOFKEN_01225
   Rhea 27682, 27683; KEGG R02093; MetaNetX MNXR101937

52. Nucleoside triphosphate pyrophosphorylase (dttp), EC 3.6.1.19, 3.6.1.9
   DTTP + H2O → DTMP + H+ + Diphosphate  (cytosol)
   Genes: BCBOFKEN_04694 or BCBOFKEN_05556
   Rhea 28534, 28535; KEGG R11323; MetaNetX MNXR97809

53. 5'-nucleotidase (dTMP), EC 3.1.3.35, 3.1.3.5, 3.1.3.89
   DTMP + H2O → Phosphate + Thymidine  (cytosol)
   Genes: BCBOFKEN_00249 or BCBOFKEN_00273 or BCBOFKEN_01684 or BCBOFKEN_03207 or BCBOFKEN_05203
   Rhea 11080, 11081; KEGG R01569; MetaNetX MNXR102035

54. Thymidine kinase (ATP:thymidine), EC 2.7.1.145, 2.7.1.21
   ATP + Thymidine → ADP + DTMP + H+  (cytosol)
   Genes: BCBOFKEN_03131
   Rhea 19129, 19130; KEGG R01567; MetaNetX MNXR104885

55. Uridylate kinase (dUMP), EC 2.7.4.13, 2.7.4.4, 2.7.4.9
   ATP + DUMP ⇌ ADP + DUDP  (cytosol)
   Genes: BCBOFKEN_00994 or BCBOFKEN_05279
   Rhea 30655, 30656; KEGG R02098; MetaNetX MNXR105160

56. Nucleoside-diphosphate kinase (ATP:dUDP), EC 2.7.4.6
   ATP + DUDP ⇌ ADP + DUTP  (cytosol)
   Genes: BCBOFKEN_01225
   Rhea 28582, 28583; KEGG R02331; MetaNetX MNXR101938

57. Ribonucleoside-triphosphate reductase (CTP) (flavodoxin)
   CTP + Flavodoxin (reduced) - obsolete → DCTP + Flavodoxin (oxidized) - obsolete + H2O  (cytosol)
   Genes: BCBOFKEN_04286 or BCBOFKEN_04348 or (BCBOFKEN_04286 and BCBOFKEN_04348)
   MetaNetX MNXR104077

58. Ribonucleoside-diphosphate reductase (CDP), EC 1.17.4.1
   CDP + Reduced thioredoxin → DCDP + H2O + Oxidized thioredoxin  (cytosol)
   Genes: BCBOFKEN_02235 or BCBOFKEN_02464 or BCBOFKEN_03923 or BCBOFKEN_04848 or (BCBOFKEN_04846 and BCBOFKEN_04849) or (BCBOFKEN_04848 and BCBOFKEN_04850)
   KEGG R02024; MetaNetX MNXR104064

59. Diguanylate cyclase
   2 GTP → Cyclic diguanosine monophosphate + 2 Diphosphate  (cytosol)
   Genes: BCBOFKEN_00331 or BCBOFKEN_01322 or BCBOFKEN_01323 or BCBOFKEN_03101 or BCBOFKEN_03149 or BCBOFKEN_03213 or BCBOFKEN_05902
   MetaNetX MNXR97353

60. GTP amine hydrolysis (spontaneous)
   GTP + H2O + H+ → Ammonium + XTP  (cytosol)
   Genes: none (spontaneous)
   MetaNetX MNXR100459

61. Nucleoside triphosphate pyrophosphorylase (xtp), EC 3.6.1.-, 3.6.1.66
   H2O + XTP → H+ + Diphosphate + Xanthosine 5'-phosphate  (cytosol)
   Genes: BCBOFKEN_04666
   Rhea 28610, 28611; KEGG R02720; MetaNetX MNXR102051

62. Guanylate cyclase, EC 4.6.1.1, 4.6.1.2
   GTP → 3',5'-Cyclic GMP + Diphosphate  (cytosol)
   Genes: BCBOFKEN_00331 or BCBOFKEN_00802 or BCBOFKEN_02934 or BCBOFKEN_03213 or BCBOFKEN_05970
   Rhea 13665, 13666; KEGG R00434; MetaNetX MNXR100463

63. 3',5'-cyclic-nucleotide phosphodiesterase, EC 3.1.4.17, 3.1.4.35
   3',5'-Cyclic GMP + H2O → GMP + H+  (cytosol)
   Genes: BCBOFKEN_00712 or BCBOFKEN_03177 or BCBOFKEN_05904 or BCBOFKEN_05970
   Rhea 16957, 16958; KEGG R01234; MetaNetX MNXR100078

64. Linear diguanylate phosphodiesterase
   5-Phosphoguanylyl(3->5)guanosine + H2O → 2 GMP + H+  (cytosol)
   MetaNetX MNXR101036

65. Nucleoside diphosphatase  GDP, EC 3.6.1.42, 3.6.1.5, 3.6.1.6
   GDP + H2O → GMP + H+ + Phosphate  (cytosol)
   Genes: BCBOFKEN_02899 or BCBOFKEN_04869
   Rhea 22156, 22157; KEGG R00328; MetaNetX MNXR101928

66. Nucleoside diphosphatase  UDP, EC 3.1.3.2, 3.6.1.5, 3.6.1.6, 3.6.1.9
   H2O + UDP → H+ + Phosphate + UMP  (cytosol)
   Genes: BCBOFKEN_04869
   KEGG R00155; MetaNetX MNXR101931

67. Nucleoside-diphosphate kinase (ATP:GDP), EC 2.7.4.6
   ATP + GDP ⇌ ADP + GTP  (cytosol)
   Genes: BCBOFKEN_01225
   Rhea 27686, 27687; KEGG R00330; MetaNetX MNXR96119

68. Nucleoside-diphosphate kinase (ATP:UDP), EC 2.7.4.6
   ATP + UDP ⇌ ADP + UTP  (cytosol)
   Genes: BCBOFKEN_01225
   Rhea 25098, 25099; KEGG R00156; MetaNetX MNXR101935

69. Nucleoside triphosphate pyrophosphorylase (utp), EC 3.6.1.8, 3.6.1.9
   H2O + UTP → H+ + Diphosphate + UMP  (cytosol)
   Genes: BCBOFKEN_04694 or BCBOFKEN_05556
   Rhea 29395, 29396; KEGG R00662; MetaNetX MNXR102055

70. Ribonucleoside triphosphate reductase  UTP, EC 1.17.4.2
   Reduced thioredoxin + UTP → DUTP + H2O + Oxidized thioredoxin  (cytosol)
   Genes: BCBOFKEN_02235 or BCBOFKEN_03923 or BCBOFKEN_04049 or BCBOFKEN_04286
   KEGG R02023; MetaNetX MNXR104079

71. Ribonucleoside-triphosphate reductase (UTP) (flavodoxin)
   Flavodoxin (reduced) - obsolete + UTP → DUTP + Flavodoxin (oxidized) - obsolete + H2O  (cytosol)
   Genes: BCBOFKEN_04286 or BCBOFKEN_04348 or (BCBOFKEN_04286 and BCBOFKEN_04348)
   MetaNetX MNXR104080

72. Nicotinate-nucleotide adenylyltransferase, EC 2.7.7.1, 2.7.7.18
   ATP + H+ + Nicotinate D-ribonucleotide ⇌ Deamino-NAD+ + Diphosphate  (cytosol)
   Genes: BCBOFKEN_00040 or BCBOFKEN_01422
   Rhea 22860, 22861; KEGG R03005; MetaNetX MNXR101978

73. 5'-nucleotidase (XMP), EC 3.1.3.5
   H2O + Xanthosine 5'-phosphate → Phosphate + Xanthosine  (periplasm)
   Genes: BCBOFKEN_00273
   Rhea 28530, 28531; KEGG R02719; MetaNetX MNXR102029

74. 5'-nucleotidase (IMP), EC 3.1.3.5, 3.1.3.99
   H2O + IMP → Inosine + Phosphate  (periplasm)
   Genes: BCBOFKEN_00273
   Rhea 27718, 27719; KEGG R01126; MetaNetX MNXR102030

75. 5'-nucleotidase (dIMP) (periplasm)
   DIMP C10H12N4O7P + H2O → Deoxyinosine + Phosphate  (periplasm)
   Genes: BCBOFKEN_00273
   Rhea 29383, 29384; MetaNetX MNXR102031

76. 5'-nucleotidase (dUMP), EC 3.1.3.5, 3.1.3.89
   DUMP + H2O → Deoxyuridine + Phosphate  (periplasm)
   Genes: BCBOFKEN_00273
   Rhea 29355, 29356; KEGG R02102; MetaNetX MNXR102028

77. 5'-nucleotidase (UMP), EC 3.1.3.5
   H2O + UMP → Phosphate + Uridine  (periplasm)
   Genes: BCBOFKEN_00273
   Rhea 29359, 29360; KEGG R00963; MetaNetX MNXR102032

78. 5'-nucleotidase (dCMP), EC 3.1.3.5, 3.1.3.89
   DCMP + H2O → Deoxycytidine + Phosphate  (periplasm)
   Genes: BCBOFKEN_00273
   Rhea 29363, 29364; KEGG R01664; MetaNetX MNXR102033

79. 5'-nucleotidase (CMP), EC 3.1.3.5, 3.1.3.91
   CMP + H2O → Cytidine + Phosphate  (cytosol)
   Genes: BCBOFKEN_00036 or BCBOFKEN_00249 or BCBOFKEN_00273 or BCBOFKEN_05203
   Rhea 29367, 29368; KEGG R00511; MetaNetX MNXR102034

80. Cytidine deaminase, EC 3.5.4.5
   Cytidine + H2O + H+ → Ammonium + Uridine  (cytosol)
   Genes: BCBOFKEN_00071
   Rhea 16069, 16070; KEGG R01878; MetaNetX MNXR97039

81. ATP:cytidine 5'-phosphotransferase, EC 2.7.1.213, 2.7.1.48
   ATP + Cytidine → ADP + CMP + H+  (cytosol)
   Genes: BCBOFKEN_02004 or BCBOFKEN_05331
   Rhea 24674, 24675; KEGG R00513; MetaNetX MNXR97041

82. Cytidine kinase (GTP), EC 2.7.1.213, 2.7.1.48
   Cytidine + GTP → CMP + GDP + H+  (cytosol)
   Genes: BCBOFKEN_02004 or BCBOFKEN_05331
   Rhea 28162, 28163; KEGG R00517; MetaNetX MNXR97042

83. 5'-nucleotidase (CMP), EC 3.1.3.5, 3.1.3.91
   CMP + H2O → Cytidine + Phosphate  (periplasm)
   Genes: BCBOFKEN_00273
   Rhea 29367, 29368; KEGG R00511; MetaNetX MNXR102034

84. 5'-nucleotidase (dTMP), EC 3.1.3.35, 3.1.3.5, 3.1.3.89
   DTMP + H2O → Phosphate + Thymidine  (periplasm)
   Genes: BCBOFKEN_00273
   Rhea 11080, 11081; KEGG R01569; MetaNetX MNXR102035

85. 5'-nucleotidase (dAMP), EC 3.1.3.5, 3.1.3.89
   DAMP + H2O → Deoxyadenosine + Phosphate  (periplasm)
   Genes: BCBOFKEN_00273
   Rhea 29371, 29372; KEGG R02088; MetaNetX MNXR102036

86. 5'-nucleotidase (AMP), EC 3.1.3.5
   AMP + H2O → Adenosine + Phosphate  (cytosol)
   Genes: BCBOFKEN_00036 or BCBOFKEN_00249 or BCBOFKEN_00273 or BCBOFKEN_05203
   Rhea 29375, 29376; KEGG R00183; MetaNetX MNXR102037

87. Adenosine deaminase, EC 3.5.4.4
   Adenosine + H2O + H+ → Inosine + Ammonium  (cytosol)
   Genes: BCBOFKEN_01396
   Rhea 24408, 24409; KEGG R01560; MetaNetX MNXR95432

88. Adenosine kinase, EC 2.7.1.20, 2.7.1.74
   Adenosine + ATP → ADP + AMP + H+  (cytosol)
   Genes: BCBOFKEN_05927
   Rhea 20824, 20825; KEGG R00185; MetaNetX MNXR95456

89. 5'-nucleotidase (AMP), EC 3.1.3.5
   AMP + H2O → Adenosine + Phosphate  (periplasm)
   Genes: BCBOFKEN_00273
   Rhea 29375, 29376; KEGG R00183; MetaNetX MNXR102037

90. 5'-nucleotidase (dGMP), EC 3.1.3.5, 3.1.3.89
   DGMP + H2O → Deoxyguanosine + Phosphate  (periplasm)
   Genes: BCBOFKEN_00273
   Rhea 29379, 29380; KEGG R01968; MetaNetX MNXR102038

91. 5'-nucleotidase (GMP), EC 3.1.3.5
   GMP + H2O → Guanosine + Phosphate  (periplasm)
   Genes: BCBOFKEN_00273
   Rhea 27714, 27715; KEGG R01227; MetaNetX MNXR100381

92. Nucleoside-triphosphatase (GTP), EC 3.6.1.15, 3.6.1.5, 3.6.5.1, 3.6.5.2, 3.6.5.3, 3.6.5.4, 3.6.5.5, 3.6.5.6
   GTP + H2O → GDP + H+ + Phosphate  (cytosol)
   Genes: BCBOFKEN_00572 or BCBOFKEN_00790 or BCBOFKEN_00803 or BCBOFKEN_00885 or BCBOFKEN_05213 or BCBOFKEN_05372 or (BCBOFKEN_00426 and BCBOFKEN_05372 and BCBOFKEN_05373)
   Rhea 19669, 19670; KEGG R00335; MetaNetX MNXR102043

93. Nucleoside triphosphate pyrophosphorylase (gtp), EC 3.6.1.-, 3.6.1.8, 3.6.1.9
   GTP + H2O → GMP + H+ + Diphosphate  (cytosol)
   Genes: BCBOFKEN_05476 or BCBOFKEN_05556
   Rhea 29391, 29392; KEGG R00426; MetaNetX MNXR102052

94. Nucleoside triphosphate pyrophosphorylase (atp), EC 3.6.1.8, 3.6.1.9
   ATP + H2O → AMP + H+ + Diphosphate  (cytosol)
   Genes: BCBOFKEN_05556
   Rhea 14245, 14246; KEGG R00087; MetaNetX MNXR102054

95. Pyruvate kinase(2), EC 2.7.1.40
   H+ + Phosphoenolpyruvate + UDP → Pyruvate + UTP  (cytosol)
   Genes: BCBOFKEN_01673
   KEGG R00659; MetaNetX MNXR103372

96. Pyruvate kinase(3), EC 2.7.1.40
   GDP + H+ + Phosphoenolpyruvate → GTP + Pyruvate  (cytosol)
   Genes: BCBOFKEN_01673
   Rhea 30295, 30296; KEGG R00430; MetaNetX MNXR100460

97. Ribonucleoside-diphosphate reductase (ADP), EC 1.17.4.1
   ADP + Reduced thioredoxin → DADP + H2O + Oxidized thioredoxin  (cytosol)
   Genes: BCBOFKEN_02235 or BCBOFKEN_02464 or BCBOFKEN_03923 or BCBOFKEN_04848 or (BCBOFKEN_04846 and BCBOFKEN_04849) or (BCBOFKEN_04848 and BCBOFKEN_04850)
   KEGG R02017; MetaNetX MNXR104060

98. Deoxyadenylate kinase, EC 2.7.4.11, 2.7.4.13, 2.7.4.3
   ATP + DAMP ⇌ ADP + DADP  (cytosol)
   Genes: BCBOFKEN_05396
   Rhea 23100, 23101; KEGG R01547; MetaNetX MNXR96117

99. Nucleoside-diphosphate kinase (ATP:dADP), EC 2.7.4.6
   ATP + DADP ⇌ ADP + DATP  (cytosol)
   Genes: BCBOFKEN_01225
   Rhea 27674, 27675; KEGG R01137; MetaNetX MNXR101940

100. DATP amine hydrolysis (spontaneous)
   DATP + H2O + H+ → DITP(4-) + Ammonium  (cytosol)
   Genes: none (spontaneous)
   MetaNetX MNXR97174

101. Nucleoside-triphosphatase (dITP)
   DITP(4-) + H2O → DIDP; 2'-deoxyinosine-5'-diphosphate(3-) + H+ + Phosphate  (cytosol)
   Genes: BCBOFKEN_03922 or BCBOFKEN_04666
   Rhea 30859, 30860; MetaNetX MNXR102040

102. Nucleoside triphosphate pyrophosphorylase (ditp), EC 3.6.1.-, 3.6.1.66
   DITP(4-) + H2O → DIMP C10H12N4O7P + H+ + Diphosphate  (cytosol)
   Genes: BCBOFKEN_04666 or BCBOFKEN_05556
   Rhea 28342, 28343; KEGG R03531; MetaNetX MNXR102050

103. 5'-nucleotidase (dIMP)
   DIMP C10H12N4O7P + H2O → Deoxyinosine + Phosphate  (cytosol)
   Rhea 29383, 29384; MetaNetX MNXR102031

104. Nucleoside triphosphate pyrophosphorylase (datp), EC 3.6.1.19, 3.6.1.9
   DATP + H2O → DAMP + H+ + Diphosphate  (cytosol)
   Genes: BCBOFKEN_02852 or BCBOFKEN_05556
   Rhea 28334, 28335; MetaNetX MNXR97173

105. 5'-nucleotidase (dAMP), EC 3.1.3.5, 3.1.3.89
   DAMP + H2O → Deoxyadenosine + Phosphate  (cytosol)
   Genes: BCBOFKEN_00249 or BCBOFKEN_00273
   Rhea 29371, 29372; KEGG R02088; MetaNetX MNXR102036

106. Deoxyadenosine deaminase, EC 3.5.4.4
   Deoxyadenosine + H2O + H+ → Deoxyinosine + Ammonium  (cytosol)
   Genes: BCBOFKEN_01396
   Rhea 28190, 28191; KEGG R02556; MetaNetX MNXR97076

107. Ribonucleoside-diphosphate reductase (GDP), EC 1.17.4.1
   GDP + Reduced thioredoxin → DGDP + H2O + Oxidized thioredoxin  (cytosol)
   Genes: BCBOFKEN_02235 or BCBOFKEN_02464 or BCBOFKEN_03923 or BCBOFKEN_04848 or (BCBOFKEN_04846 and BCBOFKEN_04849) or (BCBOFKEN_04848 and BCBOFKEN_04850)
   KEGG R02019; MetaNetX MNXR104062

108. Deoxyguanylate kinase (dGMP:ATP), EC 2.7.4.12, 2.7.4.13, 2.7.4.8
   ATP + DGMP ⇌ ADP + DGDP  (cytosol)
   Genes: BCBOFKEN_00513
   Rhea 12697, 12698; KEGG R02090; MetaNetX MNXR97320

109. Nucleoside-diphosphate kinase (ATP:dGDP), EC 2.7.4.6
   ATP + DGDP ⇌ ADP + DGTP  (cytosol)
   Genes: BCBOFKEN_01225
   Rhea 27690, 27691; KEGG R01857; MetaNetX MNXR96118

110. Nucleoside triphosphate pyrophosphorylase (dgtp), EC 3.6.1.-, 3.6.1.19, 3.6.1.9
   DGTP + H2O → DGMP + H+ + Diphosphate  (cytosol)
   Genes: BCBOFKEN_05476 or BCBOFKEN_05556
   Rhea 28362, 28363; KEGG R01855; MetaNetX MNXR102049

111. 5'-nucleotidase (dGMP), EC 3.1.3.5, 3.1.3.89
   DGMP + H2O → Deoxyguanosine + Phosphate  (cytosol)
   Genes: BCBOFKEN_00249 or BCBOFKEN_00273 or BCBOFKEN_05203
   Rhea 29379, 29380; KEGG R01968; MetaNetX MNXR102038

112. Ribonucleoside-diphosphate reductase (UDP), EC 1.17.4.1
   Reduced thioredoxin + UDP → DUDP + H2O + Oxidized thioredoxin  (cytosol)
   Genes: BCBOFKEN_02235 or BCBOFKEN_02464 or BCBOFKEN_03923 or BCBOFKEN_04848 or (BCBOFKEN_04846 and BCBOFKEN_04849) or (BCBOFKEN_04848 and BCBOFKEN_04850)
   KEGG R02018; MetaNetX MNXR104066

113. Ribonucleoside triphosphate reductase  ATP, EC 1.17.4.2
   ATP + Reduced thioredoxin → DATP + H2O + Oxidized thioredoxin  (cytosol)
   Genes: BCBOFKEN_02235 or BCBOFKEN_03923 or BCBOFKEN_04049 or BCBOFKEN_04286
   KEGG R02014; MetaNetX MNXR104070

114. Ribonucleoside-triphosphate reductase (ATP) (flavodoxin)
   ATP + Flavodoxin (reduced) - obsolete → DATP + Flavodoxin (oxidized) - obsolete + H2O  (cytosol)
   Genes: BCBOFKEN_04286 or BCBOFKEN_04348 or (BCBOFKEN_04286 and BCBOFKEN_04348)
   MetaNetX MNXR104071

115. Ribonucleoside triphosphate reductase  GTP, EC 1.17.4.2
   GTP + Reduced thioredoxin → DGTP + H2O + Oxidized thioredoxin  (cytosol)
   Genes: BCBOFKEN_02235 or BCBOFKEN_03923 or BCBOFKEN_04049 or BCBOFKEN_04286
   KEGG R02020; MetaNetX MNXR104073

116. Ribonucleoside-triphosphate reductase (GTP) (flavodoxin)
   Flavodoxin (reduced) - obsolete + GTP → DGTP + Flavodoxin (oxidized) - obsolete + H2O  (cytosol)
   Genes: BCBOFKEN_04286 or BCBOFKEN_04348 or (BCBOFKEN_04286 and BCBOFKEN_04348)
   MetaNetX MNXR104074

Subsystem: Nucleotide Salvage Pathway